A KEGG organism pathway
Organism: Variovorax sp. PAMC28562 (Prokaryotes > Bacteria > Betaproteobacteria > Variovorax)
Derived from the reference map by orthology, which does not show that the pathway is active here.

## Reactions
- L-Methionine => S-Adenosyl-L-methionine. Orthophosphate + Diphosphate + S-Adenosyl-L-methionine <=> ATP + L-Methionine + H2O (R00177, EC 2.5.1.6). Catalysed by S-adenosylmethionine synthetase: H7F36_09895.
- cis-beta-D-Glucosyl-2-hydroxycinnamate => cis-2-Hydroxycinnamate. cis-beta-D-Glucosyl-2-hydroxycinnamate + H2O <=> cis-2-Hydroxycinnamate + D-Glucose (R04998, EC 3.2.1.21). Catalysed by beta-glucosidase: bglX (H7F36_15025).
- 3-Dehydroshikimate => 3,5-Dehydroshikimate. 3-Dehydroshikimate + NADP+ <=> 3,5-Dehydroshikimate + NADPH + H+ (R12885, EC 1.1.1.25). Catalysed by shikimate dehydrogenase: aroE (H7F36_09120).

Name of this pathway: Biosynthesis of various plant secondary metabolites - Variovorax sp. PAMC28562
KEGG pathway vax00999
Class: Metabolism > Biosynthesis of other secondary metabolites
